Lysine biosynthesis - Bifidobacterium longum subsp. infantis ATCC 15697 (JGI)
KEGG pathway bln00300
Organism: Bifidobacterium longum subsp. infantis ATCC 15697 (JGI) (Prokaryotes > Bacteria > Actinomycetota > Bifidobacterium)
Derived from the reference map by orthology, which does not show that the pathway is active here.
Class: Metabolism > Amino acid metabolism

Lysine biosynthesis, succinyl-DAP pathway, aspartate => lysine (module M00016, complete in this genome):
Step 1: L-Aspartate => 4-Phospho-L-aspartate. ATP + L-Aspartate <=> ADP + 4-Phospho-L-aspartate (R00480, EC 2.7.2.4). Catalysed by aspartate kinase: Blon_0164.
Step 2: 4-Phospho-L-aspartate => L-Aspartate 4-semialdehyde. L-Aspartate 4-semialdehyde + Orthophosphate + NADP+ <=> 4-Phospho-L-aspartate + NADPH + H+ (R02291, EC 1.2.1.11). Catalysed by aspartate-semialdehyde dehydrogenase: Blon_0166.
Step 3: L-Aspartate 4-semialdehyde => (2S,4S)-4-Hydroxy-2,3,4,5-tetrahydrodipicolinate. L-Aspartate 4-semialdehyde + Pyruvate <=> (2S,4S)-4-Hydroxy-2,3,4,5-tetrahydrodipicolinate + H2O (R10147, EC 4.3.3.7). Catalysed by 4-hydroxy-tetrahydrodipicolinate synthase: Blon_0651, Blon_2034, Blon_2349.
Step 4: (2S,4S)-4-Hydroxy-2,3,4,5-tetrahydrodipicolinate => 2,3,4,5-Tetrahydrodipicolinate. 2,3,4,5-Tetrahydrodipicolinate + NAD+ + H2O <=> (2S,4S)-4-Hydroxy-2,3,4,5-tetrahydrodipicolinate + NADH + H+ (R04198, EC 1.17.1.8). Catalysed by 4-hydroxy-tetrahydrodipicolinate reductase: Blon_2035. Alternatively: 2,3,4,5-Tetrahydrodipicolinate + NADP+ + H2O <=> (2S,4S)-4-Hydroxy-2,3,4,5-tetrahydrodipicolinate + NADPH + H+ (R04199, EC 1.17.1.8). Catalysed by 4-hydroxy-tetrahydrodipicolinate reductase: Blon_2035.
Step 5: 2,3,4,5-Tetrahydrodipicolinate => N-Succinyl-2-L-amino-6-oxoheptanedioate. Succinyl-CoA + 2,3,4,5-Tetrahydrodipicolinate + H2O <=> CoA + N-Succinyl-2-L-amino-6-oxoheptanedioate (R04365, EC 2.3.1.117). Catalysed by 2,3,4,5-tetrahydropyridine-2,6-dicarboxylate N-succinyltransferase: Blon_0595.
Step 6: N-Succinyl-2-L-amino-6-oxoheptanedioate <=> N-Succinyl-LL-2,6-diaminoheptanedioate. N-Succinyl-LL-2,6-diaminoheptanedioate + 2-Oxoglutarate <=> N-Succinyl-2-L-amino-6-oxoheptanedioate + L-Glutamate (R04475, EC 2.6.1.17). Catalysed by acetylornithine/N-succinyldiaminopimelate aminotransferase: Blon_1878.
Step 7: N-Succinyl-LL-2,6-diaminoheptanedioate => LL-2,6-Diaminoheptanedioate. N-Succinyl-LL-2,6-diaminoheptanedioate + H2O <=> Succinate + LL-2,6-Diaminoheptanedioate (R02734, EC 3.5.1.18). Catalysed by succinyl-diaminopimelate desuccinylase: Blon_2303.
Step 8: LL-2,6-Diaminoheptanedioate <=> meso-2,6-Diaminoheptanedioate (R02735, EC 5.1.1.7). Catalysed by diaminopimelate epimerase: Blon_0769.
Step 9: meso-2,6-Diaminoheptanedioate => L-Lysine. meso-2,6-Diaminoheptanedioate <=> L-Lysine + CO2 (R00451, EC 4.1.1.20). Catalysed by diaminopimelate decarboxylase: Blon_2317.

Further reactions:
  meso-2,6-Diaminoheptanedioate => UDP-N-acetylmuramoyl-L-alanyl-gamma-D-glutamyl-meso-2,6-diaminopimelate. ATP + UDP-N-acetylmuramoyl-L-alanyl-D-glutamate + meso-2,6-Diaminoheptanedioate <=> ADP + Orthophosphate + UDP-N-acetylmuramoyl-L-alanyl-gamma-D-glutamyl-meso-2,6-diaminopimelate (R02788, EC 6.3.2.13). Catalysed by UDP-N-acetylmuramoyl-L-alanyl-D-glutamate--2,6-diaminopimelate ligase: Blon_0893.
  UDP-N-acetylmuramoyl-L-alanyl-gamma-D-glutamyl-meso-2,6-diaminopimelate => UDP-N-acetylmuramoyl-L-alanyl-D-glutamyl-6-carboxy-L-lysyl-D-alanyl-D-alanine. ATP + UDP-N-acetylmuramoyl-L-alanyl-gamma-D-glutamyl-meso-2,6-diaminopimelate + D-Alanyl-D-alanine <=> ADP + Orthophosphate + UDP-N-acetylmuramoyl-L-alanyl-D-glutamyl-6-carboxy-L-lysyl-D-alanyl-D-alanine (R04617, EC 6.3.2.10). Catalysed by UDP-N-acetylmuramoyl-tripeptide--D-alanyl-D-alanine ligase: Blon_0852.
  L-Homoserine <=> L-Aspartate 4-semialdehyde. L-Homoserine + NAD+ <=> L-Aspartate 4-semialdehyde + NADH + H+ (R01773, EC 1.1.1.3). Catalysed by homoserine dehydrogenase: Blon_2316.
  L-Homoserine <=> L-Aspartate 4-semialdehyde. L-Homoserine + NADP+ <=> L-Aspartate 4-semialdehyde + NADPH + H+ (R01775, EC 1.1.1.3). Catalysed by homoserine dehydrogenase: Blon_2316.

Compounds on the reference map, across all species:
Acetyl-CoA; 2-Oxoglutarate; L-Lysine; L-Aspartate; L-Homoserine; 2-Oxoadipate; L-Aspartate 4-semialdehyde; N6-(L-1,3-Dicarboxypropyl)-L-lysine; LL-2,6-Diaminoheptanedioate; meso-2,6-Diaminoheptanedioate; L-2-Aminoadipate; (R)-2-Hydroxybutane-1,2,4-tricarboxylate; 4-Phospho-L-aspartate; L-2-Amino-6-oxoheptanedioate; 2,3,4,5-Tetrahydrodipicolinate; (Z)-But-1-ene-1,2,4-tricarboxylate; L-2-Aminoadipate 6-semialdehyde; N6-Acetyl-LL-2,6-diaminoheptanedioate; N-Succinyl-LL-2,6-diaminoheptanedioate; N-Succinyl-2-L-amino-6-oxoheptanedioate; UDP-N-acetylmuramoyl-L-alanyl-gamma-D-glutamyl-meso-2,6-diaminopimelate; UDP-N-acetylmuramoyl-L-alanyl-D-glutamyl-6-carboxy-L-lysyl-D-alanyl-D-alanine; alpha-Aminoadipoyl-S-acyl enzyme; N-Acetyl-L-2-amino-6-oxopimelate; L-2-Aminoadipate adenylate; Homoisocitrate; L-Pyrrolysine; LysW-gamma-L-alpha-aminoadipate; LysW-gamma-L-alpha-aminoadipyl 6-phosphate; LysW-gamma-L-alpha-aminoadipate 6-semialdehyde; LysW-gamma-L-lysine; (2S,4S)-4-Hydroxy-2,3,4,5-tetrahydrodipicolinate; (2R,3R)-3-Methylornithine; (2R,3R)-3-Methylornithinyl-N6-lysine; (2R,3R)-3-Methylglutamyl-5-semialdehyde-N6-lysine

Modules complete in this genome:
  Lysine biosynthesis, succinyl-DAP pathway, aspartate => lysine (M00016)

Related pathways:
  Glycolysis / Gluconeogenesis; Citrate cycle (TCA cycle); Alanine, aspartate and glutamate metabolism; Glycine, serine and threonine metabolism; Lysine degradation; Peptidoglycan biosynthesis; Pyruvate metabolism
